Path2Models BMID000000141348: Tyrosine metabolism
Organism: Stenotrophomonas maltophilia (strain K279a)
15 reactions and 19 genes.
The model assigns no subsystems; reactions are grouped by the KEGG pathway of their KEGG reaction, so a group may be only a fragment of its pathway. Arrows are two-way because the pipeline did not curate directions.

- 2 H(+) + succinate(2-) + NADPH <=> 4-oxobutanoate + H2O + NADP(+) in the intracellular. Succinate-semialdehyde:NADP+ oxidoreductase (EC 1.2.1.16, 1.2.1.79), encoded by Smlt1587. KEGG R00714.
- 2 H(+) + NADH(2-) + succinate(2-) <=> 4-oxobutanoate + H2O + NAD(+) in the intracellular. Succinate-semialdehyde:NAD+ oxidoreductase (EC 1.2.1.16, 1.2.1.24), encoded by Smlt1587. KEGG R00713.
- 3,4-dihydroxyphenylethyleneglycol + NAD(+) <=> H(+) + NADH(2-) + 3,4-dihydroxymandelaldehyde in the intracellular. 3,4-dihydroxyphenylethyleneglycol:NAD+ oxidoreductase (EC 1.1.1.1), encoded by Smlt3978 or MetaCyc_GJE8_1713_MONOMER or MetaCyc_GJE8_2929_MONOMER or MetaCyc_GJE8_3846_MONOMER. KEGG R04880.
- H(+) + H(+) + NADH(2-) + 3,4-dihydroxymandelate <=> 3,4-dihydroxymandelaldehyde + H2O + NAD(+) in the intracellular. 3,4-Dihydroxymandelaldehyde:NAD+ oxidoreductase (EC 1.2.1.3, 1.2.1.5), encoded by MetaCyc_GJE8_1527_MONOMER. KEGG R04882.
- 2 H(+) + NADH(2-) + (3,4-dihydroxyphenyl)acetate <=> 3,4-dihydroxyphenylacetaldehyde + H2O + NAD(+) in the intracellular. 3,4-Dihydroxyphenylacetaldehyde:NAD+ oxidoreductase (EC 1.2.1.29, 1.2.1.3, 1.2.1.5), encoded by MetaCyc_GJE8_1527_MONOMER. KEGG R03300.
- 2 H(+) + NADH(2-) + vanillylmandelate <=> 3-methoxy-4-hydroxyphenylglycolaldehyde + H2O + NAD(+) in the intracellular. 3-Methoxy-4-hydroxyphenylglycolaldehyde:NAD+ oxidoreductase (EC 1.2.1.3, 1.2.1.5), encoded by MetaCyc_GJE8_1527_MONOMER. KEGG R04891.
- H(+) + NADH(2-) + (4-hydroxyphenyl)acetaldehyde <=> 2-(4-hydroxyphenyl)ethanol + NAD(+) in the intracellular. 4-Hydroxyphenylethanol:NAD+ oxidoreductase (EC 1.1.1.1, 1.1.1.90), encoded by MetaCyc_GJE8_1713_MONOMER or MetaCyc_GJE8_2929_MONOMER or MetaCyc_GJE8_3846_MONOMER. KEGG R04304.
- 4-maleylacetoacetate <=> 4-fumarylacetoacetate(2-) in the intracellular. 4-Maleylacetoacetate cis-trans-isomerase (EC 5.2.1.2), encoded by Smlt0609 or MetaCyc_GJE8_587_MONOMER. KEGG R03181.
- H2O + 4-fumarylacetoacetate(2-) <=> H(+) + acetoacetate + fumarate(2-) in the intracellular. 4-fumarylacetoacetate fumarylhydrolase (EC 3.7.1.2), encoded by Smlt0608 or MetaCyc_GJE8_586_MONOMER. KEGG R01364.
- H2O + 3-fumarylpyruvate <=> H(+) + pyruvate + fumarate(2-) in the intracellular. 3-fumarylpyruvate fumarylhydrolase (EC 3.7.1.-, 3.7.1.20, 3.7.1.5), encoded by MetaCyc_GJE8_3657_MONOMER. KEGG R01085.
- pyruvate + L-tyrosine zwitterion <=> 3-(4-hydroxyphenyl)pyruvate + L-alanine zwitterion in the intracellular. L-tyrosine:pyruvate aminotransferase (EC 2.6.1.58), encoded by Smlt0048 or Smlt2164 or Smlt3143. KEGG R09254.
- CO(2) + homogentisate <=> 3-(4-hydroxyphenyl)pyruvate + dioxygen in the intracellular. 4-Hydroxyphenylpyruvate:oxygen oxidoreductase (hydroxylating,decarboxylating) (EC 1.13.11.27), encoded by Smlt4330 or MetaCyc_GJE8_4191_MONOMER. KEGG R02521.
- 2-oxoglutarate + L-tyrosine zwitterion <=> 3-(4-hydroxyphenyl)pyruvate + L-glutamate in the intracellular. L-tyrosine:2-oxoglutarate aminotransferase (EC 2.6.1.1, 2.6.1.5, 2.6.1.57, 2.6.1.9), encoded by Smlt2164 or Smlt3143 or Smlt0048 or MetaCyc_GJE8_45_MONOMER. KEGG R00734.
- H(+) + H2O + dioxygen + L-tyrosine zwitterion <=> H(+) + NH4(+) + 3-(4-hydroxyphenyl)pyruvate + hydrogen peroxide in the intracellular. L-Tyrosine:oxygen oxidoreductase (deaminating) (EC 1.4.3.2), encoded by Smlt0048 or Smlt2164 or Smlt3143. KEGG R00729.
- H(+) + 4-maleylacetoacetate <=> homogentisate + dioxygen in the intracellular. Homogentisate:oxygen 1,2-oxidoreductase (decyclizing) (EC 1.13.11.5), encoded by Smlt4329 or MetaCyc_GJE8_4190_MONOMER. KEGG R02519.